Pentose and glucuronate interconversions in Escherichia coli Envira 8 11
Subsystem of AGORA2 Escherichia coli Envira 8 11, a genome-scale metabolic model of Escherichia coli Envira 8 11, version 2.01. It holds 33 reactions and 50 genes.

1. 2-dehydro-3-deoxy-D-pentonate aldolase (2DDPENGAL)
   2-Dehydro-3-deoxy-L-pentonate <=> glycolaldehyde + Pyruvate  (cytosol)
   Genes: WP_001198699.1

2. 2-Dehydro-3-deoxy-D-fuconate glycolaldehyde (DHDOFGA)
   2-Dehydro-3-deoxy-D-fuconate <=> (R)-lactaldehyde + Pyruvate  (cytosol)
   Genes: WP_001198699.1

3. lacaldehyde reductase (R-propane-1,2-diol forming) (LCARR), EC 1.1.1.77
   proton + (R)-lactaldehyde + Nicotinamide adenine dinucleotide - reduced <=> (R)-propane-1,2-diol + Nicotinamide adenine dinucleotide  (cytosol)
   Genes: WP_000013588.1 or ECENVIRA811_RS18460

4. Lacaldehyde reductase (R-propane-1,2-diol forming), NADPH (LCARRy), EC 1.1.1.21
   proton + (R)-lactaldehyde + Nicotinamide adenine dinucleotide phosphate - reduced <=> (R)-propane-1,2-diol + Nicotinamide adenine dinucleotide phosphate  (cytosol)
   Genes: WP_001058807.1

5. arabinose-5-phosphate isomerase (A5PISO), EC 5.3.1.13
   D-ribulose 5-phosphate(2-) <=> D-Arabinose 5-phosphate  (cytosol)
   Genes: ECENVIRA811_RS21340 or ECENVIRA811_RS18710

6. ATP:D-arabinose 5-phosphotransferase (ARABDPT)
   D-Arabinose + ATP <=> ADP + D-Arabinose 5-phosphate + proton  (cytosol)
   Genes: ECENVIRA811_RS24050

7. L-Arabitol:NAD+ 1-oxidoreductase (ABTLOR)
   L-arabinitol + Nicotinamide adenine dinucleotide <=> L-arabinose + proton + Nicotinamide adenine dinucleotide - reduced  (cytosol)
   Genes: WP_001058807.1

8. L-arabinitol:NADP oxidoreductase (ABTOXy), EC 1.1.1.21
   L-arabinitol + Nicotinamide adenine dinucleotide phosphate <=> L-arabinose + proton + Nicotinamide adenine dinucleotide phosphate - reduced  (cytosol)
   Genes: WP_001058807.1

9. L-arabinose isomerase (ARAI), EC 5.3.1.4
   L-arabinose <=> L-Ribulose  (cytosol)
   Genes: (WP_000151734.1 or ECENVIRA811_RS02575) or (ECENVIRA811_RS14170 or ECENVIRA811_RS11810 or WP_001170701.1)

10. altronate hydrolase (ALTRH), EC 4.2.1.7
   D-Altronate => 2-Dehydro-3-deoxy-D-gluconate + Water  (cytosol)
   Genes: ECENVIRA811_RS20795

11. 2-dehydro-3-deoxygluconokinase (DDGLK), EC 2.7.1.178, 2.7.1.45
   2-Dehydro-3-deoxy-D-gluconate + ATP => 2-Dehydro-3-deoxy-D-gluconate 6-phosphate + ADP + proton  (cytosol)
   Genes: ECENVIRA811_RS22970

12. 2-deoxy-D-gluconate 3-dehydrogenase (DGC3D2)
   2-Dehydro-3-deoxy-D-gluconate + Nicotinamide adenine dinucleotide <=> 2,5-Diketo-3-deoxy-D-gluconate + proton + Nicotinamide adenine dinucleotide - reduced  (cytosol)
   Genes: WP_000603510.1 or ECENVIRA811_RS18705

13. ATP:D-glucuronate 1-phosphotransferase (DGRNTPT)
   ATP + D-glucuronate <=> 1-Phospho-alpha-D-glucuronate + ADP  (cytosol)
   Genes: ECENVIRA811_RS18475 or WP_000551481.1

14. 2-deoxy-D-gluconate 3-dehydrogenase (DOGDH)
   2-Deoxy-D-gluconate + Nicotinamide adenine dinucleotide <=> 3-Dehydro-2-deoxy-D-gluconate + proton + Nicotinamide adenine dinucleotide - reduced  (cytosol)
   Genes: WP_000603510.1 or ECENVIRA811_RS18705

15. D ribose aldose ketose isomerase (DRIBI)
   D-ribose <=> D-ribulose  (cytosol)
   Genes: ECENVIRA811_RS09780

16. L-Galactono-1,4-lactone:oxygen 3-oxidoreductase (GLACOR)
   L-Galactono-1,4-lactone + O2 <=> L-ascorbate + Hydrogen peroxide + proton  (cytosol)
   Genes: WP_000853970.1

17. D-Galactono-1,4-lactone hydroxyacylhydrolase (GLHAH)
   gamma-D-Galactonolactone + Water <=> D-Galactonate + proton  (cytosol)
   Genes: WP_000635545.1

18. ATP:D-galacturonate 1-phosphotransferase (GLRNTPT)
   ATP + D-Galacturonate <=> ADP + D-Galacturonate 1-phosphate  (cytosol)
   Genes: WP_001295424.1

19. glucuronate isomerase (D-glucuronate) (GUI1), EC 5.3.1.12
   D-glucuronate <=> D-Fructuronate  (cytosol)
   Genes: (ECENVIRA811_RS20800 or WP_000187441.1) or WP_001757488.1

20. Mannonate oxidoreductase (MANAO), EC 1.1.1.57
   D-Mannonate + Nicotinamide adenine dinucleotide <=> D-Fructuronate + proton + Nicotinamide adenine dinucleotide - reduced  (cytosol)
   Genes: (ECENVIRA811_RS11170 or WP_000848214.1 or WP_000527797.1 or ECENVIRA811_RS01750) or WP_000208220.1

21. glucuronate isomerase (D-galacturonate) (GUI2), EC 5.3.1.12
   D-Galacturonate <=> D-Tagaturonate  (cytosol)
   Genes: (WP_000187441.1 or ECENVIRA811_RS20800) or WP_001757488.1

22. tagaturonate reductase (TAGURr), EC 1.1.1.58
   D-Altronate + Nicotinamide adenine dinucleotide <=> proton + Nicotinamide adenine dinucleotide - reduced + D-Tagaturonate  (cytosol)
   Genes: WP_000854624.1 or ECENVIRA811_RS11025

23. 3-keto-L-gulonate 6-phosphate decarboxylase (KG6PDC), EC 4.1.1.85
   3-keto-L-gulonate-6-phosphate + proton => Carbon dioxide + L-Xylulose 5-phosphate  (cytosol)
   Genes: ECENVIRA811_RS26760

24. L-ribulose-5-phosphate 3-epimerase (RB5PE), EC 5.1.3.22, 5.-.-.-
   L-Ribulose 5-phosphate <=> L-Xylulose 5-phosphate  (cytosol)
   Genes: 1115997.3.4489_38.peg or 1115997.3.5376_37.peg

25. D-mannonate hydrolyase (MNNH), EC 4.2.1.8
   D-Mannonate => 2-Dehydro-3-deoxy-D-gluconate + Water  (cytosol)
   Genes: ECENVIRA811_RS01745 or WP_000438591.1

26. ATP:D-ribulose-5-phosphate 1-phosphotransferase (PRKIN), EC 2.7.1.19
   ATP + D-ribulose 5-phosphate(2-) <=> ADP + proton + D-Ribulose 1,5-bisphosphate  (cytosol)
   Genes: WP_001274680.1 or ECENVIRA811_RS02190

27. L-ribulose-phosphate 4-epimerase (RBP4E), EC 5.1.3.4
   L-Ribulose 5-phosphate <=> D-xylulose 5-phosphate(2-)  (cytosol)
   Genes: WP_000888668.1 or ECENVIRA811_RS02570

28. Rhamnulokinase (RMK2), EC 2.7.1.5
   ATP + L-xylulose <=> ADP + proton + L-Xylulose 1-phosphate  (cytosol)
   Genes: WP_000144052.1 or ECENVIRA811_RS25190

29. UDP-glucose 4,6-hydro-lyase (UDP-4-dehydro-6-deoxy-D-glucose-forming) (UDPG46HL)
   UDPglucose <=> Water + UDP-4-dehydro-6-deoxy-D-glucose  (cytosol)
   Genes: WP_000438591.1 or ECENVIRA811_RS01745

30. UDPglucoseNAD+ oxidoreductase (UDPGDr), EC 1.1.1.22
   Water + 2 Nicotinamide adenine dinucleotide + UDPglucose <=> 3 proton + 2 Nicotinamide adenine dinucleotide - reduced + UDP-D-glucuronate  (cytosol)
   Genes: ECENVIRA811_RS14080 or WP_000704794.1

31. xylose isomerase (XYLI1), EC 5.3.1.5
   aldehydo-D-xylose <=> D-xylulose  (cytosol)
   Genes: (WP_001149592.1 or ECENVIRA811_RS23195) or (ECENVIRA811_RS25875 or WP_000790009.1)

32. 3-Dehydro-L-gulonate:NAD+ 2-oxidoreductase (3DGUR), EC 1.1.1.130
   3-dehydro-L-gulonate + Nicotinamide adenine dinucleotide phosphate <=> (4R,5S)-4,5,6-trihydroxy-2,3-dioxohexanoate + proton + Nicotinamide adenine dinucleotide phosphate - reduced  (cytosol)
   Genes: ECENVIRA811_RS23250 or ECENVIRA811_RS23250

33. 2,3 dioxo-L-gulonate reductase (DOGULNR), EC 1.1.1.-
   (4R,5S)-4,5,6-trihydroxy-2,3-dioxohexanoate + proton + Nicotinamide adenine dinucleotide - reduced => 3-dehydro-L-gulonate + Nicotinamide adenine dinucleotide  (cytosol)
   Genes: ECENVIRA811_RS23250 or ECENVIRA811_RS23250